Microbial metabolism in diverse environments - Acinetobacter baumannii TCDC-AB0715 (part 1 of 2)
KEGG pathway abd01120
Organism: Acinetobacter baumannii TCDC-AB0715 (Prokaryotes > Bacteria > other Gammaproteobacteria > Acinetobacter)
Projected from a reference pathway through KEGG orthologs, so not all of it need apply to this organism.
Class: Pathway map

## Benzoate degradation, benzoate => catechol / methylbenzoate => methylcatechol (module M00551, complete in this genome)
1. Benzoate <=> (1R,6S)-1,6-Dihydroxycyclohexa-2,4-diene-1-carboxylate. Benzoate + NADH + H+ + Oxygen <=> (1R,6S)-1,6-Dihydroxycyclohexa-2,4-diene-1-carboxylate + NAD+ (R05621, EC 1.14.12.10). Catalysed by benzoate/toluate 1,2-dioxygenase subunit alpha: benA (ABTW07_1379); benzoate/toluate 1,2-dioxygenase subunit beta: ABTW07_1378; benzoate/toluate 1,2-dioxygenase reductase component: ABTW07_1377.
2. (1R,6S)-1,6-Dihydroxycyclohexa-2,4-diene-1-carboxylate <=> Catechol. (1R,6S)-1,6-Dihydroxycyclohexa-2,4-diene-1-carboxylate + NAD+ <=> Catechol + NADH + CO2 + H+ (R00813, EC 1.3.1.25). Catalysed by dihydroxycyclohexadiene carboxylate dehydrogenase: ABTW07_1376.
3. New starting compound: Toluate <=> cis-1,2-Dihydroxy-4-methylcyclohexa-3,5-diene-1-carboxylate. Toluate + Oxygen + NADH + H+ <=> cis-1,2-Dihydroxy-4-methylcyclohexa-3,5-diene-1-carboxylate + NAD+ (R05290, EC 1.14.12.-). Catalysed by benzoate/toluate 1,2-dioxygenase subunit alpha: benA; benzoate/toluate 1,2-dioxygenase subunit beta: ABTW07_1378; benzoate/toluate 1,2-dioxygenase reductase component: ABTW07_1377.
4. cis-1,2-Dihydroxy-4-methylcyclohexa-3,5-diene-1-carboxylate <=> 4-Methylcatechol. cis-1,2-Dihydroxy-4-methylcyclohexa-3,5-diene-1-carboxylate + NAD+ <=> 4-Methylcatechol + CO2 + NADH + H+ (R05292, EC 1.3.1.67). Catalysed by dihydroxycyclohexadiene carboxylate dehydrogenase: ABTW07_1376.
5. New starting compound: o-Toluate <=> 1,2-Dihydroxy-6-methylcyclohexa-3,5-dienecarboxylate. o-Toluate + Oxygen + NADH + H+ <=> 1,2-Dihydroxy-6-methylcyclohexa-3,5-dienecarboxylate + NAD+ (R05428, EC 1.14.12.-). Catalysed by benzoate/toluate 1,2-dioxygenase subunit alpha: benA; benzoate/toluate 1,2-dioxygenase subunit beta: ABTW07_1378; benzoate/toluate 1,2-dioxygenase reductase component: ABTW07_1377.
6. 1,2-Dihydroxy-6-methylcyclohexa-3,5-dienecarboxylate <=> 2,3-Dihydroxytoluene. 1,2-Dihydroxy-6-methylcyclohexa-3,5-dienecarboxylate + NAD+ <=> 2,3-Dihydroxytoluene + NADH + CO2 + H+ (R05314, EC 1.3.1.68). Catalysed by dihydroxycyclohexadiene carboxylate dehydrogenase: ABTW07_1376.
7. New starting compound: m-Methylbenzoate <=> 1,6-Dihydroxy-5-methylcyclohexa-2,4-dienecarboxylate. m-Methylbenzoate + NADH + Oxygen + H+ <=> 1,6-Dihydroxy-5-methylcyclohexa-2,4-dienecarboxylate + NAD+ (R05665, EC 1.14.12.-). Catalysed by benzoate/toluate 1,2-dioxygenase subunit alpha: benA; benzoate/toluate 1,2-dioxygenase subunit beta: ABTW07_1378; benzoate/toluate 1,2-dioxygenase reductase component: ABTW07_1377.
8. 1,6-Dihydroxy-5-methylcyclohexa-2,4-dienecarboxylate <=> 2,3-Dihydroxytoluene. 1,6-Dihydroxy-5-methylcyclohexa-2,4-dienecarboxylate + NAD+ <=> 2,3-Dihydroxytoluene + CO2 + NADH + H+ (R05309, EC 1.3.1.-). Catalysed by dihydroxycyclohexadiene carboxylate dehydrogenase: ABTW07_1376.

## Methylcitrate cycle (module M00982, complete in this genome)
1. Oxaloacetate + Propanoyl-CoA <=> 2-Methylcitrate. 2-Methylcitrate + CoA <=> Propanoyl-CoA + Oxaloacetate + H2O (R00931, EC 2.3.3.5). Catalysed by 2-methylcitrate synthase: ABTW07_0108.
2. 2-Methylcitrate <=> 2-Methyl-trans-aconitate. 2-Methylcitrate <=> 2-Methyl-trans-aconitate + H2O (R11263, EC 4.2.1.117). Catalysed by 2-methylcitrate dehydratase (2-methyl-trans-aconitate forming): acnD (ABTW07_0109).
3. 2-Methyl-trans-aconitate <=> (Z)-But-2-ene-1,2,3-tricarboxylate (R11264, EC 5.3.3.-). Catalysed by 2-methylaconitate isomerase: ABTW07_3234.
4. (Z)-But-2-ene-1,2,3-tricarboxylate <=> (2S,3R)-3-Hydroxybutane-1,2,3-tricarboxylate. (2S,3R)-3-Hydroxybutane-1,2,3-tricarboxylate <=> (Z)-But-2-ene-1,2,3-tricarboxylate + H2O (R04425, EC 4.2.1.99). Catalysed by aconitate hydratase 2 / 2-methylisocitrate dehydratase: acnB (ABTW07_2521); aconitate hydratase A / 2-methylisocitrate dehydratase: acnA (ABTW07_0591).
5. (2S,3R)-3-Hydroxybutane-1,2,3-tricarboxylate <=> Succinate. (2S,3R)-3-Hydroxybutane-1,2,3-tricarboxylate <=> Pyruvate + Succinate (R00409, EC 4.1.3.30). Catalysed by isocitrate/methylisocitrate lyase: ABTW07_1098; methylisocitrate lyase: prpB (ABTW07_0107).
6. Succinate <=> Fumarate. Quinone + Succinate <=> Hydroquinone + Fumarate (R02164, EC 1.3.5.1). Catalysed by succinate dehydrogenase flavoprotein subunit: sdhA (ABTW07_3180); succinate dehydrogenase iron-sulfur subunit: ABTW07_3179; succinate dehydrogenase cytochrome b subunit: sdhC (ABTW07_3182); succinate dehydrogenase membrane anchor subunit: sdhD (ABTW07_3181).
7. Fumarate <=> (S)-Malate. (S)-Malate <=> Fumarate + H2O (R01082, EC 4.2.1.2). Catalysed by fumarate hydratase, class I: ABTW07_0521; fumarate hydratase, class II: fumC (ABTW07_2317).
8. (S)-Malate <=> Oxaloacetate. (S)-Malate + NAD+ <=> Oxaloacetate + NADH + H+ (R00342, EC 1.1.1.37). Catalysed by malate dehydrogenase: ABTW07_3437. Alternatively: (S)-Malate + Quinone <=> Oxaloacetate + Hydroquinone (R00361, EC 1.1.5.4). Catalysed by malate dehydrogenase (quinone): mqo (ABTW07_1016).

## Pentose phosphate pathway, non-oxidative phase, fructose-6P => ribose-5P (module M00007, complete in this genome)
1. D-Fructose 6-phosphate + D-Glyceraldehyde 3-phosphate <=> D-Erythrose 4-phosphate + D-Xylulose 5-phosphate (R01067, EC 2.2.1.1). Catalysed by transketolase: ABTW07_1060, ABTW07_1061, ABTW07_1783.
2. D-Erythrose 4-phosphate + D-Fructose 6-phosphate <=> Sedoheptulose 7-phosphate + D-Glyceraldehyde 3-phosphate. Sedoheptulose 7-phosphate + D-Glyceraldehyde 3-phosphate <=> D-Erythrose 4-phosphate + D-Fructose 6-phosphate (R08575, EC 2.2.1.2). Catalysed by transaldolase: ABTW07_2457.
3. Sedoheptulose 7-phosphate + D-Glyceraldehyde 3-phosphate <=> D-Ribose 5-phosphate + D-Xylulose 5-phosphate (R01641, EC 2.2.1.1). Catalysed by transketolase: ABTW07_1060, ABTW07_1061, ABTW07_1783.
4. D-Xylulose 5-phosphate <=> D-Ribulose 5-phosphate. D-Ribulose 5-phosphate <=> D-Xylulose 5-phosphate (R01529, EC 5.1.3.1). Catalysed by ribulose-phosphate 3-epimerase: rpe (ABTW07_0681).
5. D-Ribulose 5-phosphate <=> D-Ribose 5-phosphate. D-Ribose 5-phosphate <=> D-Ribulose 5-phosphate (R01056, EC 5.3.1.6). Catalysed by ribose 5-phosphate isomerase A: rpiA (ABTW07_2238).

## Catechol ortho-cleavage, catechol => 3-oxoadipate (module M00568, complete in this genome)
1. Catechol <=> cis,cis-Muconate. Catechol + Oxygen <=> cis,cis-Muconate (R00817, EC 1.13.11.1). Catalysed by catechol 1,2-dioxygenase: catA (ABTW07_2169).
2. cis,cis-Muconate <=> (S)-5-Oxo-2,5-dihydrofuran-2-acetate (R06989, EC 5.5.1.1). Catalysed by muconate cycloisomerase: ABTW07_2167.
3. (S)-5-Oxo-2,5-dihydrofuran-2-acetate <=> 2-Oxo-2,3-dihydrofuran-5-acetate (R06990, EC 5.3.3.4). Catalysed by muconolactone D-isomerase: catC (ABTW07_2168).
4. 2-Oxo-2,3-dihydrofuran-5-acetate <=> 3-Oxoadipate. 2-Oxo-2,3-dihydrofuran-5-acetate + H2O <=> 3-Oxoadipate (R02991, EC 3.1.1.24). Catalysed by 3-oxoadipate enol-lactonase: ABTW07_2174, pcaD (ABTW07_2210).

## Anthranilate degradation, anthranilate => catechol (module M00637, complete in this genome)
1. Anthranilate <=> Catechol. Anthranilate + Oxygen + NADH + H+ <=> Catechol + Ammonia + CO2 + NAD+ (R00823, EC 1.14.12.1). Catalysed by anthranilate 1,2-dioxygenase (deaminating, decarboxylating) large subunit: ABTW07_1998; anthranilate 1,2-dioxygenase (deaminating, decarboxylating) small subunit: ABTW07_1997; anthranilate 1,2-dioxygenase reductase component: ABTW07_1996. Alternatively: Anthranilate + Oxygen + NADPH + H+ <=> Catechol + Ammonia + CO2 + NADP+ (R00825, EC 1.14.12.1). Catalysed by anthranilate 1,2-dioxygenase (deaminating, decarboxylating) large subunit: ABTW07_1998; anthranilate 1,2-dioxygenase (deaminating, decarboxylating) small subunit: ABTW07_1997; anthranilate 1,2-dioxygenase reductase component: ABTW07_1996.

## Phosphate acetyltransferase-acetate kinase pathway, acetyl-CoA => acetate (module M00579, complete in this genome)
1. Acetyl-CoA <=> Acetyl phosphate. Acetyl-CoA + Orthophosphate <=> CoA + Acetyl phosphate (R00230, EC 2.3.1.8). Catalysed by phosphate acetyltransferase: ABTW07_0522.
2. Acetyl phosphate <=> Acetate. ATP + Acetate <=> ADP + Acetyl phosphate (R00315, EC 2.7.2.1). Catalysed by acetate kinase: ackA (ABTW07_0523).

## Reductive pentose phosphate cycle (Calvin cycle) (module M00165, partly present)
1. CO2 + D-Ribulose 1,5-bisphosphate <=> 3-Phospho-D-glycerate. Reaction R00024. No gene is listed for this step.
2. 3-Phospho-D-glycerate <=> 3-Phospho-D-glyceroyl phosphate. ATP + 3-Phospho-D-glycerate <=> ADP + 3-Phospho-D-glyceroyl phosphate (R01512, EC 2.7.2.3). Catalysed by phosphoglycerate kinase: ABTW07_1807.
3. 3-Phospho-D-glyceroyl phosphate <=> D-Glyceraldehyde 3-phosphate. D-Glyceraldehyde 3-phosphate + Orthophosphate + NAD+ <=> 3-Phospho-D-glyceroyl phosphate + NADH + H+ (R01061, EC 1.2.1.12). Catalysed by glyceraldehyde 3-phosphate dehydrogenase (phosphorylating): ABTW07_1342, ABTW07_2953.
4. D-Glyceraldehyde 3-phosphate <=> Glycerone phosphate (R01015, EC 5.3.1.1). Catalysed by triosephosphate isomerase (TIM): ABTW07_0376.
5. D-Glyceraldehyde 3-phosphate + Glycerone phosphate <=> D-Fructose 1,6-bisphosphate. D-Fructose 1,6-bisphosphate <=> Glycerone phosphate + D-Glyceraldehyde 3-phosphate (R01068, EC 4.1.2.13). Catalysed by fructose-bisphosphate aldolase, class II: fba (ABTW07_1809).
6. D-Fructose 1,6-bisphosphate <=> D-Fructose 6-phosphate. D-Fructose 1,6-bisphosphate + H2O <=> D-Fructose 6-phosphate + Orthophosphate (R00762, EC 3.1.3.11). Catalysed by fructose-1,6-bisphosphatase I: fbp (ABTW07_3011).
7. D-Fructose 6-phosphate + D-Glyceraldehyde 3-phosphate <=> D-Erythrose 4-phosphate + D-Xylulose 5-phosphate. Reaction R01067 (ABTW07_1060, ABTW07_1061, ABTW07_1783), as in step 1 of module M00007.
8. D-Erythrose 4-phosphate + Glycerone phosphate <=> Sedoheptulose 1,7-bisphosphate. Sedoheptulose 1,7-bisphosphate <=> Glycerone phosphate + D-Erythrose 4-phosphate (R01829, EC 4.1.2.13). Catalysed by fructose-bisphosphate aldolase, class II: fba.
9. From the product of step 7: D-Erythrose 4-phosphate + D-Fructose 6-phosphate <=> Sedoheptulose 7-phosphate + D-Glyceraldehyde 3-phosphate. Reaction R08575 (ABTW07_2457), as in step 2 of module M00007.
10. From the product of step 8: Sedoheptulose 1,7-bisphosphate <=> Sedoheptulose 7-phosphate. Reaction R01845. No gene is listed for this step.
11. Sedoheptulose 7-phosphate + D-Glyceraldehyde 3-phosphate <=> D-Ribose 5-phosphate + D-Xylulose 5-phosphate. Reaction R01641 (ABTW07_1060, ABTW07_1061, ABTW07_1783), as in step 3 of module M00007.
12. D-Ribose 5-phosphate <=> D-Ribulose 5-phosphate. Reaction R01056 (rpiA), as in step 5 of module M00007.
13. From the product of step 11: D-Xylulose 5-phosphate <=> D-Ribulose 5-phosphate. Reaction R01529 (rpe), as in step 4 of module M00007.
14. D-Ribulose 5-phosphate <=> D-Ribulose 1,5-bisphosphate. Reaction R01523. No gene is listed for this step.

## Reductive citrate cycle (Arnon-Buchanan cycle) (module M00173, partly present)
1. Acetyl-CoA <=> Pyruvate. Reaction R01196 or R10866. No gene is listed for this step.
2. Pyruvate <=> Phosphoenolpyruvate. ATP + Pyruvate + H2O <=> AMP + Phosphoenolpyruvate + Orthophosphate (R00199, EC 2.7.9.2). Catalysed by pyruvate, water dikinase: ABTW07_2558.
3. Phosphoenolpyruvate <=> Oxaloacetate. Orthophosphate + Oxaloacetate <=> H2O + Phosphoenolpyruvate + CO2 (R00345, EC 4.1.1.31). Catalysed by phosphoenolpyruvate carboxylase: ppc (ABTW07_3854).
4. Oxaloacetate <=> (S)-Malate. Reaction R00342 (ABTW07_3437), as in step 8 of module M00982.
5. (S)-Malate <=> Fumarate. Reaction R01082 (ABTW07_0521, fumC), as in step 7 of module M00982.
6. Fumarate <=> Succinate. Reaction R02164 (sdhA, ABTW07_3179, sdhC, sdhD), as in step 6 of module M00982.
7. Succinate <=> Succinyl-CoA. ATP + Succinate + CoA <=> ADP + Orthophosphate + Succinyl-CoA (R00405, EC 6.2.1.5). Catalysed by succinyl-CoA synthetase alpha subunit: sucD (ABTW07_3174); succinyl-CoA synthetase beta subunit: sucC (ABTW07_3175).
8. Succinyl-CoA <=> 2-Oxoglutarate. Reaction R01197. No gene is listed for this step.
9. 2-Oxoglutarate <=> Isocitrate. Isocitrate + NADP+ <=> 2-Oxoglutarate + CO2 + NADPH + H+ (R00267, EC 1.1.1.42). Catalysed by isocitrate dehydrogenase: ABTW07_2929, ABTW07_2931.
10. Isocitrate <=> cis-Aconitate. Isocitrate <=> cis-Aconitate + H2O (R01900, EC 4.2.1.3). Catalysed by aconitate hydratase: acnA; aconitate hydratase 2 / 2-methylisocitrate dehydratase: acnB.
11. cis-Aconitate <=> Citrate. Citrate <=> cis-Aconitate + H2O (R01325, EC 4.2.1.3). Catalysed by aconitate hydratase: acnA; aconitate hydratase 2 / 2-methylisocitrate dehydratase: acnB.
12. Citrate <=> (3S)-Citryl-CoA. Reaction R01322. No gene is listed for this step.
13. (3S)-Citryl-CoA <=> Oxaloacetate + Acetyl-CoA. Reaction R00354. No gene is listed for this step.

## Phenylacetate degradation, phenylaxetate => acetyl-CoA/succinyl-CoA (module M00878, partly present)
1. Phenylacetic acid <=> Phenylacetyl-CoA. ATP + Phenylacetic acid + CoA <=> AMP + Diphosphate + Phenylacetyl-CoA (R02539, EC 6.2.1.30). Catalysed by phenylacetate-CoA ligase: paaK (ABTW07_1516).
2. Phenylacetyl-CoA <=> 2-(1,2-Epoxy-1,2-dihydrophenyl)acetyl-CoA. Phenylacetyl-CoA + Oxygen + NADPH + H+ <=> 2-(1,2-Epoxy-1,2-dihydrophenyl)acetyl-CoA + H2O + NADP+ (R09838, EC 1.14.13.149). Catalysed by ring-1,2-phenylacetyl-CoA epoxidase subunit PaaA: paaA (ABTW07_1507); ring-1,2-phenylacetyl-CoA epoxidase subunit PaaB: ABTW07_1508; ring-1,2-phenylacetyl-CoA epoxidase subunit PaaC: ABTW07_1509; ring-1,2-phenylacetyl-CoA epoxidase subunit PaaD: ABTW07_1510; ring-1,2-phenylacetyl-CoA epoxidase subunit PaaE: ABTW07_1511.
3. 2-(1,2-Epoxy-1,2-dihydrophenyl)acetyl-CoA <=> 2-Oxepin-2(3H)-ylideneacetyl-CoA (R09837, EC 5.3.3.18). Catalysed by 2-(1,2-epoxy-1,2-dihydrophenyl)acetyl-CoA isomerase: ABTW07_1513.
4. 2-Oxepin-2(3H)-ylideneacetyl-CoA <=> 3-Oxo-5,6-dehydrosuberyl-CoA semialdehyde. 2-Oxepin-2(3H)-ylideneacetyl-CoA + H2O <=> 3-Oxo-5,6-dehydrosuberyl-CoA semialdehyde (R09836, EC 3.3.2.12). Catalysed by oxepin-CoA hydrolase / 3-oxo-5,6-dehydrosuberyl-CoA semialdehyde dehydrogenase: ABTW07_1506.
5. 3-Oxo-5,6-dehydrosuberyl-CoA semialdehyde <=> 3-Oxo-5,6-dehydrosuberyl-CoA. 3-Oxo-5,6-dehydrosuberyl-CoA semialdehyde + NADP+ + H2O <=> 3-Oxo-5,6-dehydrosuberyl-CoA + NADPH + H+ (R09820, EC 1.2.1.91). Catalysed by oxepin-CoA hydrolase / 3-oxo-5,6-dehydrosuberyl-CoA semialdehyde dehydrogenase: ABTW07_1506.
6. 3-Oxo-5,6-dehydrosuberyl-CoA <=> 5-Carboxy-2-pentenoyl-CoA. 3-Oxo-5,6-dehydrosuberyl-CoA + CoA <=> 5-Carboxy-2-pentenoyl-CoA + Acetyl-CoA (R09839, EC 2.3.1.223). Catalysed by 2-(1,2-epoxy-1,2-dihydrophenyl)acetyl-CoA isomerase: ABTW07_1513.
7. 5-Carboxy-2-pentenoyl-CoA <=> (3S)-3-Hydroxyadipyl-CoA. 5-Carboxy-2-pentenoyl-CoA + H2O <=> (3S)-3-Hydroxyadipyl-CoA (R06942, EC 4.2.1.17). Catalysed by enoyl-CoA hydratase: ABTW07_0133, ABTW07_1512, dcaE (ABTW07_1560); 3-hydroxyacyl-CoA dehydrogenase / enoyl-CoA hydratase / 3-hydroxybutyryl-CoA epimerase: ABTW07_3321; 3-hydroxyacyl-CoA dehydrogenase / enoyl-CoA hydratase / 3-hydroxybutyryl-CoA epimerase / enoyl-CoA isomerase: ABTW07_0352.
8. (3S)-3-Hydroxyadipyl-CoA <=> 3-Oxoadipyl-CoA. (3S)-3-Hydroxyadipyl-CoA + NAD+ <=> 3-Oxoadipyl-CoA + NADH + H+ (R06941, EC 1.1.1.157, 1.1.1.35). Catalysed by 3-hydroxybutyryl-CoA dehydrogenase: ABTW07_1514, ABTW07_1558; 3-hydroxyacyl-CoA dehydrogenase / enoyl-CoA hydratase / 3-hydroxybutyryl-CoA epimerase: ABTW07_3321; 3-hydroxyacyl-CoA dehydrogenase / enoyl-CoA hydratase / 3-hydroxybutyryl-CoA epimerase / enoyl-CoA isomerase: ABTW07_0352.
9. 3-Oxoadipyl-CoA <=> Succinyl-CoA. Succinyl-CoA + Acetyl-CoA <=> CoA + 3-Oxoadipyl-CoA (R00829, EC 2.3.1.16, 2.3.1.174). Catalysed by acetyl-CoA acyltransferase: fadA (ABTW07_0351), ABTW07_2173; 3-oxoadipyl-CoA thiolase: ABTW07_1515, ABTW07_2212.

## Pentose phosphate pathway (Pentose phosphate cycle) (module M00004, partly present)
1. beta-D-Glucose 6-phosphate <=> D-Glucono-1,5-lactone 6-phosphate. Reaction R02736 or R10907. No gene is listed for this step.
2. D-Glucono-1,5-lactone 6-phosphate <=> 6-Phospho-D-gluconate. D-Glucono-1,5-lactone 6-phosphate + H2O <=> 6-Phospho-D-gluconate (R02035, EC 3.1.1.31). Catalysed by 6-phosphogluconolactonase: ABTW07_2443.
3. 6-Phospho-D-gluconate <=> D-Ribulose 5-phosphate. Reaction R01528 or R10221. No gene is listed for this step.
4. D-Ribulose 5-phosphate <=> D-Xylulose 5-phosphate. Reaction R01529 (rpe), as in step 4 of module M00007.
5. From the product of step 3: D-Ribulose 5-phosphate <=> D-Ribose 5-phosphate. Reaction R01056 (rpiA), as in step 5 of module M00007.
6. D-Ribose 5-phosphate + D-Xylulose 5-phosphate <=> Sedoheptulose 7-phosphate + D-Glyceraldehyde 3-phosphate. Reaction R01641 (ABTW07_1060, ABTW07_1061, ABTW07_1783), as in step 3 of module M00007.
7. Sedoheptulose 7-phosphate + D-Glyceraldehyde 3-phosphate <=> D-Erythrose 4-phosphate + D-Fructose 6-phosphate. Reaction R08575 (ABTW07_2457), as in step 2 of module M00007.
8. D-Erythrose 4-phosphate + D-Xylulose 5-phosphate <=> D-Fructose 6-phosphate + D-Glyceraldehyde 3-phosphate. Reaction R01067 (ABTW07_1060, ABTW07_1061, ABTW07_1783), as in step 1 of module M00007.
9. D-Fructose 6-phosphate <=> alpha-D-Glucose 6-phosphate. alpha-D-Glucose 6-phosphate <=> D-Fructose 6-phosphate (R13199, EC 5.3.1.9). Catalysed by glucose-6-phosphate isomerase: ABTW07_0098.
10. alpha-D-Glucose 6-phosphate <=> beta-D-Glucose 6-phosphate (R02739, EC 5.3.1.9). Catalysed by glucose-6-phosphate isomerase: ABTW07_0098.

## Ectoine biosynthesis, aspartate => ectoine (module M00033, partly present)
1. L-Aspartate <=> 4-Phospho-L-aspartate. ATP + L-Aspartate <=> ADP + 4-Phospho-L-aspartate (R00480, EC 2.7.2.4). Catalysed by aspartate kinase: ABTW07_1340.
2. 4-Phospho-L-aspartate <=> L-Aspartate 4-semialdehyde. L-Aspartate 4-semialdehyde + Orthophosphate + NADP+ <=> 4-Phospho-L-aspartate + NADPH + H+ (R02291, EC 1.2.1.11). Catalysed by aspartate-semialdehyde dehydrogenase: asd (ABTW07_0468).
3. L-Aspartate 4-semialdehyde <=> L-2,4-Diaminobutanoate. L-Glutamate + L-Aspartate 4-semialdehyde <=> 2-Oxoglutarate + L-2,4-Diaminobutanoate (R06977, EC 2.6.1.76). Catalysed by diaminobutyrate-2-oxoglutarate transaminase: ABTW07_2906.
4. L-2,4-Diaminobutanoate <=> N(gamma)-Acetyldiaminobutyrate. Reaction R06978. No gene is listed for this step.
5. N(gamma)-Acetyldiaminobutyrate <=> Ectoine. Reaction R06979. No gene is listed for this step.

## Entner-Doudoroff pathway, glucose-6P => glyceraldehyde-3P + pyruvate (module M00008, partly present)
1. beta-D-Glucose 6-phosphate <=> D-Glucono-1,5-lactone 6-phosphate. Reaction R02736. No gene is listed for this step.
2. D-Glucono-1,5-lactone 6-phosphate <=> 6-Phospho-D-gluconate. Reaction R02035 (ABTW07_2443), as in step 2 of module M00004.
3. 6-Phospho-D-gluconate <=> 2-Dehydro-3-deoxy-6-phospho-D-gluconate. 6-Phospho-D-gluconate <=> 2-Dehydro-3-deoxy-6-phospho-D-gluconate + H2O (R02036, EC 4.2.1.12). Catalysed by phosphogluconate dehydratase: ABTW07_0524.
4. 2-Dehydro-3-deoxy-6-phospho-D-gluconate <=> D-Glyceraldehyde 3-phosphate + Pyruvate (R05605, EC 4.1.2.14). Catalysed by 2-dehydro-3-deoxyphosphogluconate aldolase / (4S)-4-hydroxy-2-oxoglutarate aldolase: ABTW07_0525.

## Assimilatory sulfate reduction, sulfate => H2S (module M00176, partly present)
1. Sulfate <=> Adenylyl sulfate. ATP + Sulfate <=> Diphosphate + Adenylyl sulfate (R00529, EC 2.7.7.4). Catalysed by sulfate adenylyltransferase subunit 1: ABTW07_1091; sulfate adenylyltransferase subunit 2: ABTW07_1090.
2. Adenylyl sulfate <=> 3'-Phosphoadenylyl sulfate. Reaction R00509. No gene is listed for this step.
3. 3'-Phosphoadenylyl sulfate <=> Sulfite. Thioredoxin + 3'-Phosphoadenylyl sulfate <=> Thioredoxin disulfide + Sulfite + Adenosine 3',5'-bisphosphate (R02021, EC 1.8.4.8). Catalysed by phosphoadenosine phosphosulfate reductase: ABTW07_3246.
4. Sulfite <=> Hydrogen sulfide. Hydrogen sulfide + 3 NADP+ + 3 H2O <=> Sulfite + 3 NADPH + 3 H+ (R00858, EC 1.8.1.2). Catalysed by sulfite reductase (NADPH) flavoprotein alpha-component: ABTW07_3272; sulfite reductase (NADPH) hemoprotein beta-component: ABTW07_3315.

## Assimilatory nitrate reduction, nitrate => ammonia (module M00531, partly present)
1. Nitrate <=> Nitrite. Nitrite + Acceptor + H2O <=> Nitrate + Reduced acceptor (R00798, EC 1.7.99.-). Catalysed by assimilatory nitrate reductase catalytic subunit: ABTW07_2333.
2. Nitrite <=> Ammonia. Ammonia + 3 NAD+ + 2 H2O <=> Nitrite + 3 NADH + 3 H+ (R00787, EC 1.7.1.15, 1.7.1.4). Catalysed by nitrite reductase (NADH) large subunit: nirB (ABTW07_2335); nitrite reductase [NAD(P)H] large subunit: ABTW07_2334. Alternatively: Ammonia + 3 NADP+ + 2 H2O <=> Nitrite + 3 NADPH + 3 H+ (R00789, EC 1.7.1.4). Catalysed by nitrite reductase [NAD(P)H] large subunit: ABTW07_2334.

## Dimethylsulfoniopropionate (DMSP) degradation, demethylation pathway, DMSP => methanethiol (module M00990, partly present)
1. S,S-Dimethyl-beta-propiothetin <=> 3-(Methylthio)propanoate. Reaction R10333. No gene is listed for this step.
2. 3-(Methylthio)propanoate <=> 3-(Methylthio)propanoyl-CoA. ATP + 3-(Methylthio)propanoate + CoA <=> AMP + Diphosphate + 3-(Methylthio)propanoyl-CoA (R10820, EC 6.2.1.44). Catalysed by 3-(methylthio)propionyl---CoA ligase: ABTW07_0623, ABTW07_2153.
3. 3-(Methylthio)propanoyl-CoA <=> 3-(Methylthio)acryloyl-CoA. 3-(Methylthio)propanoyl-CoA + Acceptor <=> 3-(Methylthio)acryloyl-CoA + Reduced acceptor (R11130, EC 1.3.99.41). Catalysed by 3-(methylsulfanyl)propanoyl-CoA dehydrogenase: ABTW07_3353, ABTW07_3354, ABTW07_3524.
4. 3-(Methylthio)acryloyl-CoA <=> Methanethiol + Acetaldehyde. Reaction R10936. No gene is listed for this step.

## Further reactions
* Acetyl-CoA <=> Malonyl-CoA. ATP + Acetyl-CoA + HCO3- <=> ADP + Orthophosphate + Malonyl-CoA (R00742, EC 6.4.1.2). Catalysed by acetyl-CoA carboxylase, biotin carboxylase subunit: accC (ABTW07_2341); acetyl-CoA carboxylase carboxyl transferase subunit alpha: ABTW07_0641; acetyl-CoA carboxylase carboxyl transferase subunit beta: accD (ABTW07_3336); acetyl-CoA carboxylase biotin carboxyl carrier protein: accB (ABTW07_2340); acetyl-CoA/propionyl-CoA/long-chain acyl-CoA carboxylase, biotin carboxylase, biotin carboxyl carrier protein: ABTW07_1447.
* 3-Hydroxypropionyl-CoA <=> Propenoyl-CoA. 3-Hydroxypropionyl-CoA <=> Propenoyl-CoA + H2O (R03045, EC 4.2.1.17). Catalysed by enoyl-CoA hydratase: ABTW07_0133, ABTW07_1512, dcaE; 3-hydroxyacyl-CoA dehydrogenase / enoyl-CoA hydratase / 3-hydroxybutyryl-CoA epimerase: ABTW07_3321; 3-hydroxyacyl-CoA dehydrogenase / enoyl-CoA hydratase / 3-hydroxybutyryl-CoA epimerase / enoyl-CoA isomerase: ABTW07_0352.
* Propanoyl-CoA <=> (S)-Methylmalonyl-CoA. ATP + Propanoyl-CoA + HCO3- <=> ADP + Orthophosphate + (S)-Methylmalonyl-CoA (R01859, EC 6.4.1.3). Catalysed by acetyl-CoA/propionyl-CoA/long-chain acyl-CoA carboxylase, biotin carboxylase, biotin carboxyl carrier protein: ABTW07_1447.
* Crotonoyl-CoA <=> (S)-3-Hydroxybutanoyl-CoA. (S)-3-Hydroxybutanoyl-CoA <=> Crotonoyl-CoA + H2O (R03026, EC 4.2.1.17). Catalysed by enoyl-CoA hydratase: ABTW07_0133, ABTW07_1512, dcaE; 3-hydroxyacyl-CoA dehydrogenase / enoyl-CoA hydratase / 3-hydroxybutyryl-CoA epimerase: ABTW07_3321; 3-hydroxyacyl-CoA dehydrogenase / enoyl-CoA hydratase / 3-hydroxybutyryl-CoA epimerase / enoyl-CoA isomerase: ABTW07_0352.
* (S)-3-Hydroxybutanoyl-CoA <=> Acetoacetyl-CoA. (S)-3-Hydroxybutanoyl-CoA + NAD+ <=> Acetoacetyl-CoA + NADH + H+ (R01975, EC 1.1.1.35). Catalysed by 3-hydroxyacyl-CoA dehydrogenase / enoyl-CoA hydratase / 3-hydroxybutyryl-CoA epimerase: ABTW07_3321; 3-hydroxyacyl-CoA dehydrogenase / enoyl-CoA hydratase / 3-hydroxybutyryl-CoA epimerase / enoyl-CoA isomerase: ABTW07_0352.
* Acetoacetyl-CoA <=> Acetyl-CoA. 2 Acetyl-CoA <=> CoA + Acetoacetyl-CoA (R00238, EC 2.3.1.16, 2.3.1.9). Catalysed by acetyl-CoA C-acetyltransferase: ABTW07_1980, ABTW07_2454, ABTW07_3311, ABTW07_3320; acetyl-CoA acyltransferase: fadA, ABTW07_2173.
* Oxaloacetate + Acetyl-CoA <=> Citrate. Citrate + CoA <=> Acetyl-CoA + H2O + Oxaloacetate (R00351, EC 2.3.3.1, 2.3.3.5). Catalysed by citrate synthase: gltA (ABTW07_3183); 2-methylcitrate synthase: ABTW07_0108.
* Isocitrate <=> Oxalosuccinate. Isocitrate + NADP+ <=> Oxalosuccinate + NADPH + H+ (R01899, EC 1.1.1.42). Catalysed by isocitrate dehydrogenase: ABTW07_2929, ABTW07_2931.
* Oxalosuccinate <=> 2-Oxoglutarate. Oxalosuccinate <=> 2-Oxoglutarate + CO2 (R00268, EC 1.1.1.42). Catalysed by isocitrate dehydrogenase: ABTW07_2929, ABTW07_2931.
* 2-Oxoglutarate <=> L-Glutamate. L-Glutamate + NADP+ + H2O <=> 2-Oxoglutarate + Ammonia + NADPH + H+ (R00248, EC 1.4.1.13, 1.4.1.3, 1.4.1.4). Catalysed by glutamate dehydrogenase (NAD(P)+): ABTW07_3547; glutamate dehydrogenase (NADP+): ABTW07_1116; glutamate synthase (NADPH) large chain: gltB (ABTW07_3599); glutamate synthase (NADPH) small chain: ABTW07_3598.
* 5-Oxopentanoate <=> Glutarate. 5-Oxopentanoate + NAD+ + H2O <=> Glutarate + NADH + H+ (R02401, EC 1.2.1.20). Catalysed by succinate-semialdehyde dehydrogenase / glutarate-semialdehyde dehydrogenase: ABTW07_0837, ABTW07_1536, ABTW07_3684.
* Glutarate <=> Glutaryl-CoA. Glutarate + Succinyl-CoA <=> Glutaryl-CoA + Succinate (R13035, EC 2.8.3.-). Catalysed by glutaryl-CoA transferase: ABTW07_0696, ABTW07_1551.
* Glutaryl-CoA <=> Crotonoyl-CoA. Glutaryl-CoA + Electron-transferring flavoprotein <=> Crotonoyl-CoA + Reduced electron-transferring flavoprotein + CO2 (R02488, EC 1.3.8.6). Catalysed by glutaryl-CoA dehydrogenase: ABTW07_0694.
* Glycine <=> L-Serine. 5,10-Methylenetetrahydrofolate + Glycine + H2O <=> Tetrahydrofolate + L-Serine (R00945, EC 2.1.2.1). Catalysed by glycine hydroxymethyltransferase: glyA (ABTW07_2698).
* Hydroxypyruvate <=> D-Glycerate. D-Glycerate + NAD+ <=> Hydroxypyruvate + NADH + H+ (R01388, EC 1.1.1.81). Catalysed by glyoxylate/hydroxypyruvate/2-ketogluconate reductase: ABTW07_2641.
* D-Glycerate <=> 2-Phospho-D-glycerate. D-Glycerate + ATP <=> 2-Phospho-D-glycerate + ADP (R08572, EC 2.7.1.165). Catalysed by glycerate 2-kinase: ABTW07_3107.
* 2-Phospho-D-glycerate <=> Phosphoenolpyruvate. 2-Phospho-D-glycerate <=> Phosphoenolpyruvate + H2O (R00658, EC 4.2.1.11). Catalysed by enolase 1/2/3: eno (ABTW07_2219).
* trans-Cinnamate <=> cis-3-(3-Carboxyethenyl)-3,5-cyclohexadiene-1,2-diol. trans-Cinnamate + Oxygen + NADH + H+ <=> cis-3-(3-Carboxyethenyl)-3,5-cyclohexadiene-1,2-diol + NAD+ (R06783, EC 1.14.12.19). Catalysed by 3-phenylpropionate/trans-cinnamate dioxygenase ferredoxin reductase component: ABTW07_1041.
* Acetate <=> Acetyl-CoA. ATP + Acetate + CoA <=> AMP + Diphosphate + Acetyl-CoA (R00235, EC 6.2.1.1). Catalysed by acetyl-CoA synthetase: ABTW07_0131, ABTW07_2539, acsA (ABTW07_3714).
* 10-Formyltetrahydrofolate <=> 5,10-Methenyltetrahydrofolate. 5,10-Methenyltetrahydrofolate + H2O <=> 10-Formyltetrahydrofolate + H+ (R01655, EC 3.5.4.9). Catalysed by methylenetetrahydrofolate dehydrogenase (NADP+) / methenyltetrahydrofolate cyclohydrolase: ABTW07_3139.
* 5,10-Methenyltetrahydrofolate <=> 5,10-Methylenetetrahydrofolate. 5,10-Methylenetetrahydrofolate + NADP+ <=> 5,10-Methenyltetrahydrofolate + NADPH (R01220, EC 1.5.1.5). Catalysed by methylenetetrahydrofolate dehydrogenase (NADP+) / methenyltetrahydrofolate cyclohydrolase: ABTW07_3139.
* 5,10-Methylenetetrahydrofolate <=> 5-Methyltetrahydrofolate. 5-Methyltetrahydrofolate + NAD+ <=> 5,10-Methylenetetrahydrofolate + NADH + H+ (R07168, EC 1.5.1.54). Catalysed by methylenetetrahydrofolate reductase (NADH): ABTW07_2075, ABTW07_2726.
* (2R)-3-Sulfolactate <=> 3-Sulfopyruvate. (2R)-3-Sulfolactate + NAD+ <=> 3-Sulfopyruvate + NADH + H+ (R07136, EC 1.1.1.37). Catalysed by malate dehydrogenase: ABTW07_3437.
* 5-Carboxymethyl-2-hydroxymuconate <=> 5-Carboxy-2-oxohept-3-enedioate (R04379, EC 5.3.3.10). Catalysed by 5-carboxymethyl-2-hydroxymuconate isomerase: hpcD (ABTW07_2490).
* 3-Oxopropanoate <=> Acetyl-CoA. 3-Oxopropanoate + CoA + NAD+ <=> Acetyl-CoA + CO2 + NADH + H+ (R00705, EC 1.2.1.18, 1.2.1.27). Catalysed by malonate-semialdehyde dehydrogenase (acetylating) / methylmalonate-semialdehyde dehydrogenase: mmsA (ABTW07_0129), ABTW07_2630, ABTW07_2863.
* 3-Oxopropanoate <=> Acetyl-CoA. 3-Oxopropanoate + CoA + NADP+ <=> Acetyl-CoA + CO2 + NADPH + H+ (R00706, EC 1.2.1.18). Catalysed by malonate-semialdehyde dehydrogenase (acetylating) / methylmalonate-semialdehyde dehydrogenase: mmsA, ABTW07_2630, ABTW07_2863.
* (S)-Malate <=> Pyruvate + CO2. (S)-Malate + NADP+ <=> Pyruvate + CO2 + NADPH + H+ (R00216, EC 1.1.1.40). Catalysed by malate dehydrogenase (oxaloacetate-decarboxylating)(NADP+): ABTW07_2729.
* Acetaldehyde <=> Acetate. Acetaldehyde + NAD+ + H2O <=> Acetate + NADH + H+ (R00710, EC 1.2.1.3). Catalysed by aldehyde dehydrogenase (NAD+): putative aldehyde dehydrogenase (ABTW07_2857).
* Acetaldehyde <=> Acetate. Acetaldehyde + NADP+ + H2O <=> Acetate + NADPH + H+ (R00711, EC 1.2.1.-). Catalysed by aldehyde dehydrogenase: ABTW07_2495.
* Glycolate <=> Glyoxylate. Glycolate + NADP+ <=> Glyoxylate + NADPH + H+ (R00465, EC 1.1.1.79). Catalysed by glyoxylate/hydroxypyruvate/2-ketogluconate reductase: ABTW07_2641.
* Succinate <=> Succinyl-CoA. Succinyl-CoA + Acetate <=> Acetyl-CoA + Succinate (R10343, EC 2.8.3.18). Catalysed by succinyl-CoA:acetate CoA-transferase: ABTW07_3641.
* Fumarate + Acetoacetate <=> 4-Fumarylacetoacetate. Acetoacetate + Fumarate <=> 4-Fumarylacetoacetate + H2O (R01364, EC 3.7.1.2). Catalysed by fumarylacetoacetase: hmgB (ABTW07_3816).
* (S)-Malate <=> Glyoxylate. (S)-Malate + CoA <=> Acetyl-CoA + H2O + Glyoxylate (R00472, EC 2.3.3.9). Catalysed by malate synthase: glcB (ABTW07_1844).
* Phosphonoacetaldehyde <=> Acetaldehyde. Phosphonoacetaldehyde + H2O <=> Acetaldehyde + Orthophosphate (R00747, EC 3.11.1.1). Catalysed by phosphonoacetaldehyde hydrolase: ABTW07_1548.
* Pyruvate <=> Acetyl-CoA. Pyruvate + CoA + NAD+ <=> Acetyl-CoA + CO2 + NADH + H+ (R00209, EC 1.2.1.104). Catalysed by pyruvate dehydrogenase E1 component: aceE (ABTW07_3733); dihydrolipoyl dehydrogenase: ABTW07_1951, ABTW07_3176, ABTW07_3400; pyruvate dehydrogenase E2 component (dihydrolipoyllysine-residue acetyltransferase): ABTW07_1950, aceF (ABTW07_3732).
* Succinate semialdehyde <=> Succinate. Succinate semialdehyde + NAD+ + H2O <=> Succinate + NADH + H+ (R00713, EC 1.2.1.16). Catalysed by succinate-semialdehyde dehydrogenase / glutarate-semialdehyde dehydrogenase: ABTW07_0837, ABTW07_1536, ABTW07_3684.
* Succinate semialdehyde <=> Succinate. Succinate semialdehyde + NADP+ + H2O <=> Succinate + NADPH + H+ (R00714, EC 1.2.1.16, 1.2.1.79). Catalysed by succinate-semialdehyde dehydrogenase / glutarate-semialdehyde dehydrogenase: ABTW07_0837, ABTW07_1536, ABTW07_3684.
* (S)-3-Hydroxybutanoyl-CoA <=> Acetoacetyl-CoA. (S)-3-Hydroxybutanoyl-CoA + NADP+ <=> Acetoacetyl-CoA + NADPH + H+ (R01976, EC 1.1.1.157). Catalysed by 3-hydroxybutyryl-CoA dehydrogenase: ABTW07_1514, ABTW07_1558.
* 4-Methylcatechol <=> 3-Methyl-cis,cis-hexadienedioate. 4-Methylcatechol + Oxygen <=> 3-Methyl-cis,cis-hexadienedioate (R05299, EC 1.13.11.1). Catalysed by catechol 1,2-dioxygenase: catA.
* 3-Methyl-cis,cis-hexadienedioate <=> 3-Methylmuconolactone (R09229, EC 5.5.1.1). Catalysed by muconate cycloisomerase: ABTW07_2167.
* Oxaloacetate <=> Phosphoenolpyruvate. GTP + Oxaloacetate <=> GDP + Phosphoenolpyruvate + CO2 (R00431, EC 4.1.1.32). Catalysed by phosphoenolpyruvate carboxykinase (GTP): ABTW07_3133.
* Oxaloacetate <=> Phosphoenolpyruvate. ITP + Oxaloacetate <=> IDP + Phosphoenolpyruvate + CO2 (R00726, EC 4.1.1.32). Catalysed by phosphoenolpyruvate carboxykinase (GTP): ABTW07_3133.
* Adipyl-CoA <=> 5-Carboxy-2-pentenoyl-CoA. Adipyl-CoA + FAD <=> 5-Carboxy-2-pentenoyl-CoA + FADH2 (R06943, EC 1.3.99.-). Catalysed by acyl-CoA dehydrogenase: ABTW07_1550, ABTW07_1561.
* L-Glutamate <=> L-Glutamine. 2 L-Glutamate + NADP+ <=> L-Glutamine + 2-Oxoglutarate + NADPH + H+ (R00114, EC 1.4.1.13). Catalysed by glutamate synthase (NADPH) large chain: gltB; glutamate synthase (NADPH) small chain: ABTW07_3598.
* L-Glutamate <=> 2-Oxoglutarate. L-Glutamate + NAD+ + H2O <=> 2-Oxoglutarate + Ammonia + NADH + H+ (R00243, EC 1.4.1.3). Catalysed by glutamate dehydrogenase (NAD(P)+): ABTW07_3547.
* 2-Oxoglutarate <=> Succinyl-CoA. 2-Oxoglutarate + CoA + NAD+ <=> Succinyl-CoA + CO2 + NADH + H+ (R08549, EC 1.2.1.105). Catalysed by 2-oxoglutarate dehydrogenase E1 component: sucA (ABTW07_3178); dihydrolipoyl dehydrogenase: ABTW07_1951, ABTW07_3176, ABTW07_3400; 2-oxoglutarate dehydrogenase E2 component (dihydrolipoamide succinyltransferase): ABTW07_3177.
* 4-Aminobutanoate <=> Succinate semialdehyde. 4-Aminobutanoate + 2-Oxoglutarate <=> Succinate semialdehyde + L-Glutamate (R01648, EC 2.6.1.19). Catalysed by 4-aminobutyrate aminotransferase: ABTW07_3685.
* L-Glutamate <=> L-Glutamyl-tRNA(Glu). tRNA(Glu) + L-Glutamate + ATP <=> L-Glutamyl-tRNA(Glu) + Diphosphate + AMP (R05578, EC 6.1.1.17). Catalysed by glutamyl-tRNA synthetase: gltX (ABTW07_3619).
* L-Glutamyl-tRNA(Glu) <=> (S)-4-Amino-5-oxopentanoate. L-Glutamyl-tRNA(Glu) + NADPH + H+ <=> (S)-4-Amino-5-oxopentanoate + tRNA(Glu) + NADP+ (R04109, EC 1.2.1.70). Catalysed by glutamyl-tRNA reductase: ABTW07_0822.
* (S)-4-Amino-5-oxopentanoate <=> 5-Aminolevulinate. 5-Aminolevulinate <=> (S)-4-Amino-5-oxopentanoate (R02272, EC 5.4.3.8). Catalysed by glutamate-1-semialdehyde 2,1-aminomutase: ABTW07_2917.
* 5-Aminolevulinate <=> Porphobilinogen. 2 5-Aminolevulinate <=> Porphobilinogen + 2 H2O (R00036, EC 4.2.1.24). Catalysed by porphobilinogen synthase: hemB (ABTW07_0886).
